A KEGG organism pathway
Organism: Stenotrophomonas sp. MYb57 (Prokaryotes > Bacteria > other Gammaproteobacteria > Stenotrophomonas)
Genes are placed on KEGG's reference pathway by orthology. The organism may not use every step.

Reaction sequence 1
1) D-Glucose 1-phosphate => dTDP-glucose. dTTP + D-Glucose 1-phosphate <=> Diphosphate + dTDP-glucose (R02328, EC 2.7.7.24). Catalysed by glucose-1-phosphate thymidylyltransferase: rfbA (CLM74_02795).
2) dTDP-glucose => dTDP-4-oxo-6-deoxy-D-glucose. dTDP-glucose <=> dTDP-4-oxo-6-deoxy-D-glucose + H2O (R06513, EC 4.2.1.46). Catalysed by dTDP-glucose 4,6-dehydratase: rfbB (CLM74_02790).
3) dTDP-4-oxo-6-deoxy-D-glucose <=> dTDP-4-dehydro-beta-L-rhamnose (R06514, EC 5.1.3.13). Catalysed by dTDP-4-dehydrorhamnose 3,5-epimerase: rfbC (CLM74_02800).
4) dTDP-4-dehydro-beta-L-rhamnose => dTDP-L-rhamnose. dTDP-L-rhamnose + NADP+ <=> dTDP-4-dehydro-beta-L-rhamnose + NADPH + H+ (R02777, EC 1.1.1.133). Catalysed by dTDP-4-dehydrorhamnose reductase: rfbD (CLM74_02805).

Further reactions
  D-Glucose 1-phosphate <=> D-Glucose 6-phosphate (R08639, EC 5.4.2.2). Catalysed by phosphomannomutase / phosphoglucomutase: CLM74_01555, CLM74_02820.
  1D-myo-Inositol 3-phosphate => myo-Inositol. 1D-myo-Inositol 3-phosphate + H2O <=> myo-Inositol + Orthophosphate (R01187, EC 3.1.3.25). Catalysed by myo-inositol-1(or 4)-monophosphatase: CLM74_14560.
  D-Glucose => D-Glucose 6-phosphate. ATP + D-Glucose <=> ADP + D-Glucose 6-phosphate (R00299, EC 2.7.1.2). Catalysed by glucokinase: CLM74_08640, CLM74_09935, CLM74_18015.

This pathway is Streptomycin biosynthesis - Stenotrophomonas sp. MYb57.
KEGG pathway stem00521
Class: Metabolism > Biosynthesis of other secondary metabolites

Streptomycin is an aminocyclitol-aminoglycoside antibiotic produced by Streptomyces griseus. Streptomycin consists of aminocyclitol (streptidine), 6-deoxyhexose (streptose), and N-methyl-L-glucosamine moieties, which are formed by independent biosynthetic pathways. All of the moieties are derived from D-glucose. The streptidine moiety is synthesized via myo-inositol, which is then oxidized at C-1 and transaminated to give scyllo-inosamine. After phosphorylation, the compound is transamidinated by arginine. The same procedure is repeated at the C-3 position. The streptose moiety is made from D-glucose via a dTDP-glucose pathway. The exact biosynthetic route for the N-methyl-L-glucosamine moiety is unknown, though the biosynthetic gene cluster have been proposed.

Modules complete in this genome
  dTDP-L-Rha biosynthesis, Glc-1P => dTDP-L-Rha (M00793)
